One subsystem of AGORA2 Burkholderiales bacterium YL45, a genome-scale metabolic model of Burkholderiales bacterium YL45, version 2.01: 102 reactions and 10 genes.

1. enoyl-[acyl-carrier-protein] reductase (NADH) (n-C10:0), EC 1.3.1.9
   H+ + NADH + trans-Dec-2-enoyl-[acyl-carrier protein] → Decanoyl-ACP (n-C10:0ACP) + NAD+  (cytosol)
   Genes: A4V04_RS01195 or A4V04_RS04840

2. 3-oxoacyl-[acyl-carrier-protein] synthase (n-C12:0), EC 2.3.1.41
   Decanoyl-ACP (n-C10:0ACP) + H+ + Malonyl-[acyl-carrier protein] → 3-Oxododecanoyl-[acyl-carrier protein] + acyl carrier protein + CO2  (cytosol)
   Genes: A4V04_RS02895 and A4V04_RS02875

3. 3-oxoacyl-[acyl-carrier-protein] reductase (n-C12:0), EC 1.1.1.100
   3-Oxododecanoyl-[acyl-carrier protein] + H+ + NADPH ⇌ (R)-3-Hydroxydodecanoyl-[acyl-carrier protein] + NADP+  (cytosol)
   Genes: A4V04_RS02885

4. Fatty-acyl-ACP synthase (n-C14:0ACP), reversed
   acyl carrier protein + CO2 + H2O + Myristoyl-ACP (n-C14:0ACP) + 2 NADP+ → Dodecanoyl-ACP (n-C12:0ACP) + 3 H+ + Malonyl-[acyl-carrier protein] + 2 NADPH  (cytosol)

5. 3-oxoacyl-[acyl-carrier-protein] synthase (n-C14:0), EC 2.3.1.41
   Dodecanoyl-ACP (n-C12:0ACP) + H+ + Malonyl-[acyl-carrier protein] → 3-Oxotetradecanoyl-[acyl-carrier protein] + acyl carrier protein + CO2  (cytosol)
   Genes: A4V04_RS02895 and A4V04_RS02875

6. 3-oxoacyl-[acyl-carrier-protein] reductase (n-C14:0), EC 1.1.1.100
   3-Oxotetradecanoyl-[acyl-carrier protein] + H+ + NADPH ⇌ (R)-3-Hydroxytetradecanoyl-[acyl-carrier protein] + NADP+  (cytosol)
   Genes: A4V04_RS02885

7. 3-oxoacyl-[acyl-carrier-protein] synthase (n-C10:0), EC 2.3.1.41
   H+ + Malonyl-[acyl-carrier protein] + Octanoyl-ACP (n-C8:0ACP) → 3-Oxodecanoyl-[acyl-carrier protein] + acyl carrier protein + CO2  (cytosol)
   Genes: A4V04_RS02895 and A4V04_RS02875

8. 3-oxoacyl-[acyl-carrier-protein] reductase (n-C10:0), EC 1.1.1.100
   3-Oxodecanoyl-[acyl-carrier protein] + H+ + NADPH ⇌ (R)-3-Hydroxydecanoyl-[acyl-carrier protein] + NADP+  (cytosol)
   Genes: A4V04_RS02885

9. 10-methyl-undecanoyl-ACPmalonyl-[acyl-carrier-protein] C-acyltransferase (decarboxylating), EC 2.3.1.41
   10-methyl-undecanoyl-ACP + H+ + Malonyl-[acyl-carrier protein] → 12-methyl-3-oxo-tridecanoyl-ACP + acyl carrier protein + CO2  (cytosol)
   Genes: A4V04_RS02895 and A4V04_RS02875

10. 12-methyl-3-oxo-tridecanoyl-ACPNADP+ oxidoreductase, EC 1.1.1.100
   12-methyl-3-oxo-tridecanoyl-ACP + H+ + NADPH ⇌ 12-methyl-3-hydroxy-tridecanoyl-ACP + NADP+  (cytosol)
   Genes: A4V04_RS02885

11. 10-methyl-dodecanoyl-ACPmalonyl-[acyl-carrier-protein] C-acyltransferase (decarboxylating), EC 2.3.1.41
   10-methyl-dodecanoyl-ACP + H+ + Malonyl-[acyl-carrier protein] → 12-methyl-3-oxo-tetra-decanoyl-ACP + acyl carrier protein + CO2  (cytosol)
   Genes: A4V04_RS02895 and A4V04_RS02875

12. 12-methyl-3-oxo-tetra-decanoyl-ACPNADP+ oxidoreductase, EC 1.1.1.100
   12-methyl-3-oxo-tetra-decanoyl-ACP + H+ + NADPH ⇌ 12-methyl-3-hydroxy-tetra-decanoyl-ACP + NADP+  (cytosol)
   Genes: A4V04_RS02885

13. 12-methyl-3-hydroxy-tetra-decanoyl-ACP hydro-lyase, EC 4.2.1.59
   12-methyl-3-hydroxy-tetra-decanoyl-ACP → 12-methyl-trans-tetra-dec-2-enoyl-ACP + H2O  (cytosol)

14. 12-methyl-trans-tetra-dec-2-enoyl-ACPNAD+ oxidoreductase (A-specific), EC 1.3.1.9
   12-methyl-trans-tetra-dec-2-enoyl-ACP + H+ + NADH → 12-methyl-tetra-decanoyl-ACP + NAD+  (cytosol)
   Genes: A4V04_RS01195 or A4V04_RS04840

15. 12-methyl-tetra-decanoyl-ACPmalonyl-[acyl-carrier-protein] C-acyltransferase (decarboxylating), EC 2.3.1.41
   12-methyl-tetra-decanoyl-ACP + H+ + Malonyl-[acyl-carrier protein] → 14-methyl-3-oxo-hexa-decanoyl-ACP + acyl carrier protein + CO2  (cytosol)
   Genes: A4V04_RS02895 and A4V04_RS02875

16. 14-methyl-3-oxo-hexa-decanoyl-ACPNADP+ oxidoreductase, EC 1.1.1.100
   14-methyl-3-oxo-hexa-decanoyl-ACP + H+ + NADPH ⇌ 14-methyl-3-hydroxy-hexa-decanoyl-ACP + NADP+  (cytosol)
   Genes: A4V04_RS02885

17. 14-methyl-3-hydroxy-hexa-decanoyl-ACP hydro-lyase, EC 4.2.1.59
   14-methyl-3-hydroxy-hexa-decanoyl-ACP → 14-methyl-trans-hexa-dec-2-enoyl-ACP + H2O  (cytosol)

18. 14-methyl-trans-hexa-dec-2-enoyl-ACPNAD+ oxidoreductase (A-specific), EC 1.3.1.9
   14-methyl-trans-hexa-dec-2-enoyl-ACP + H+ + NADH → 14-methyl-hexa-decanoyl-ACP + NAD+  (cytosol)
   Genes: A4V04_RS01195 or A4V04_RS04840

19. 11-methyl-dodecanoyl-ACPmalonyl-[acyl-carrier-protein] C-acyltransferase (decarboxylating), EC 2.3.1.41
   11-methyl-dodecanoyl-ACP + H+ + Malonyl-[acyl-carrier protein] → 13-methyl-3-oxo-tetra-decanoyl-ACP + acyl carrier protein + CO2  (cytosol)
   Genes: A4V04_RS02875 and A4V04_RS02895

20. 13-methyl-3-oxo-tetra-decanoyl-ACPNADP+ oxidoreductase, EC 1.1.1.100
   13-methyl-3-oxo-tetra-decanoyl-ACP + H+ + NADPH ⇌ 13-methyl-3-hydroxy-tetra-decanoyl-ACP + NADP+  (cytosol)
   Genes: A4V04_RS02885

21. 13-methyl-3-hydroxy-tetra-decanoyl-ACP hydro-lyase, EC 4.2.1.59
   13-methyl-3-hydroxy-tetra-decanoyl-ACP → 13-methyl-trans-tetra-dec-2-enoyl-ACP + H2O  (cytosol)

22. 13-methyl-trans-tetra-dec-2-enoyl-ACPNAD+ oxidoreductase (A-specific), EC 1.3.1.9
   13-methyl-trans-tetra-dec-2-enoyl-ACP + H+ + NADH → 13-methyl-tetra-decanoyl-ACP + NAD+  (cytosol)
   Genes: A4V04_RS01195 or A4V04_RS04840

23. 13-methyl-tetra-decanoyl-ACPmalonyl-[acyl-carrier-protein] C-acyltransferase (decarboxylating), EC 2.3.1.41
   13-methyl-tetra-decanoyl-ACP + H+ + Malonyl-[acyl-carrier protein] → 15-methyl-3-oxo-hexa-decanoyl-ACP + acyl carrier protein + CO2  (cytosol)
   Genes: A4V04_RS02895 and A4V04_RS02875

24. 15-methyl-3-oxo-hexa-decanoyl-ACPNADP+ oxidoreductase, EC 1.1.1.100
   15-methyl-3-oxo-hexa-decanoyl-ACP + H+ + NADPH ⇌ 15-methyl-3-hydroxy-hexa-decanoyl-ACP + NADP+  (cytosol)
   Genes: A4V04_RS02885

25. 15-methyl-3-hydroxy-hexa-decanoyl-ACP hydro-lyase, EC 4.2.1.59
   15-methyl-3-hydroxy-hexa-decanoyl-ACP → 15-methyl-trans-hexa-dec-2-enoyl-ACP + H2O  (cytosol)

26. 15-methyl-trans-hexa-dec-2-enoyl-ACPNAD+ oxidoreductase (A-specific), EC 1.3.1.9
   15-methyl-trans-hexa-dec-2-enoyl-ACP + H+ + NADH → 15-methyl-hexa-decanoyl-ACP + NAD+  (cytosol)
   Genes: A4V04_RS04840 or A4V04_RS01195

27. 12-methyl-tridecanoyl-ACPmalonyl-[acyl-carrier-protein] C-acyltransferase (decarboxylating), EC 2.3.1.41
   12-methyl-tridecanoyl-ACP + H+ + Malonyl-[acyl-carrier protein] → 14-methyl-3-oxo-pentadecanoyl-ACP + acyl carrier protein + CO2  (cytosol)
   Genes: A4V04_RS02875 and A4V04_RS02895

28. 14-methyl-3-oxo-pentadecanoyl-ACPNADP+ oxidoreductase, EC 1.1.1.100
   14-methyl-3-oxo-pentadecanoyl-ACP + H+ + NADPH ⇌ 14-methyl-3-hydroxy-pentadecanoyl-ACP + NADP+  (cytosol)
   Genes: A4V04_RS02885

29. 3-oxoacyl-[acyl-carrier-protein] synthase (n-C16:0), EC 2.3.1.41
   H+ + Malonyl-[acyl-carrier protein] + Myristoyl-ACP (n-C14:0ACP) → 3-Oxohexadecanoyl-[acyl-carrier protein] + acyl carrier protein + CO2  (cytosol)
   Genes: A4V04_RS02875 and A4V04_RS02895

30. 3-oxoacyl-[acyl-carrier-protein] reductase (n-C16:0), EC 1.1.1.100
   3-Oxohexadecanoyl-[acyl-carrier protein] + H+ + NADPH ⇌ R-3-hydroxypalmitoyl-[acyl-carrier protein] + NADP+  (cytosol)
   Genes: A4V04_RS02885

31. 3-oxoacyl-[acyl-carrier-protein] synthase (n-C18:0), EC 2.3.1.41
   H+ + Malonyl-[acyl-carrier protein] + Palmitoyl-ACP (n-C16:0ACP) → 3-Oxooctadecanoyl-[acyl-carrier protein] + acyl carrier protein + CO2  (cytosol)
   Genes: A4V04_RS02875 and A4V04_RS02895

32. 3-oxoacyl-[acyl-carrier-protein] reductase (n-C18:0), EC 1.1.1.100
   3-Oxooctadecanoyl-[acyl-carrier protein] + H+ + NADPH ⇌ (R)-3-Hydroxyoctadecanoyl-[acyl-carrier protein] + NADP+  (cytosol)
   Genes: A4V04_RS02885

33. 2-methylpropionyl-ACPmalonyl-[acyl-carrier-protein] C-acyltransferase (decarboxylating), EC 2.3.1.41
   2-methylpropionyl-ACP,isobutyryl-ACP + H+ + Malonyl-[acyl-carrier protein] → 4-methyl-3-oxo-pentanoyl-ACP + acyl carrier protein + CO2  (cytosol)
   Genes: A4V04_RS02895 and A4V04_RS02875

34. 4-methyl-3-oxo-pentanoyl-ACPNADP+ oxidoreductase, EC 1.1.1.100
   4-methyl-3-oxo-pentanoyl-ACP + H+ + NADPH ⇌ 4-methyl-3-hydroxy-pentanoyl-ACP + NADP+  (cytosol)
   Genes: A4V04_RS02885

35. 3-methylbutanoyl-ACPmalonyl-[acyl-carrier-protein] C-acyltransferase (decarboxylating), EC 2.3.1.41
   3-methylbutanoyl-ACP,isovaleryl-ACP + H+ + Malonyl-[acyl-carrier protein] → 5-methyl-3-oxo-hexanoyl-ACP + acyl carrier protein + CO2  (cytosol)
   Genes: A4V04_RS02875 and A4V04_RS02895

36. 5-methyl-3-oxo-hexanoyl-ACPNADP+ oxidoreductase, EC 1.1.1.100
   5-methyl-3-oxo-hexanoyl-ACP + H+ + NADPH ⇌ 5-methyl-3-hydroxy-hexanoyl-ACP + NADP+  (cytosol)
   Genes: A4V04_RS02885

37. 5-methyl-3-hydroxy-hexanoyl-ACP hydro-lyase, EC 4.2.1.59
   5-methyl-3-hydroxy-hexanoyl-ACP → 5-methyl-trans-hex-2-enoyl-ACP + H2O  (cytosol)

38. 5-methyl-trans-hex-2-enoyl-ACPNAD+ oxidoreductase (A-specific), EC 1.3.1.9
   5-methyl-trans-hex-2-enoyl-ACP + H+ + NADH → 5-methyl-hexanoyl-ACP + NAD+  (cytosol)
   Genes: A4V04_RS01195 or A4V04_RS04840

39. 5-methyl-hexanoyl-ACPmalonyl-[acyl-carrier-protein] C-acyltransferase (decarboxylating), EC 2.3.1.41
   5-methyl-hexanoyl-ACP + H+ + Malonyl-[acyl-carrier protein] → 7-methyl-3-oxo-octanoyl-ACP + acyl carrier protein + CO2  (cytosol)
   Genes: A4V04_RS02895 and A4V04_RS02875

40. 7-methyl-3-oxo-octanoyl-ACPNADP+ oxidoreductase, EC 1.1.1.100
   7-methyl-3-oxo-octanoyl-ACP + H+ + NADPH ⇌ 7-methyl-3-hydroxy-octanoyl-ACP + NADP+  (cytosol)
   Genes: A4V04_RS02885

41. 7-methyl-3-hydroxy-octanoyl-ACP hydro-lyase, EC 4.2.1.59
   7-methyl-3-hydroxy-octanoyl-ACP → 7-methyl-trans-oct-2-enoyl-ACP + H2O  (cytosol)

42. 7-methyl-trans-oct-2-enoyl-ACPNAD+ oxidoreductase (A-specific), EC 1.3.1.9
   7-methyl-trans-oct-2-enoyl-ACP + H+ + NADH → 7-methyl-octanoyl-ACP + NAD+  (cytosol)
   Genes: A4V04_RS01195 or A4V04_RS04840

43. 7-methyl-octanoyl-ACPmalonyl-[acyl-carrier-protein] C-acyltransferase (decarboxylating), EC 2.3.1.41
   7-methyl-octanoyl-ACP + H+ + Malonyl-[acyl-carrier protein] → 9-methyl-3-oxo-decanoyl-ACP + acyl carrier protein + CO2  (cytosol)
   Genes: A4V04_RS02875 and A4V04_RS02895

44. 9-methyl-3-oxo-decanoyl-ACPNADP+ oxidoreductase, EC 1.1.1.100
   9-methyl-3-oxo-decanoyl-ACP + H+ + NADPH ⇌ 9-methyl-3-hydroxy-decanoyl-ACP + NADP+  (cytosol)
   Genes: A4V04_RS02885

45. 9-methyl-3-hydroxy-decanoyl-ACP hydro-lyase, EC 4.2.1.59
   9-methyl-3-hydroxy-decanoyl-ACP → 9-methyl-trans-dec-2-enoyl-ACP + H2O  (cytosol)

46. 9-methyl-trans-dec-2-enoyl-ACPNAD+ oxidoreductase (A-specific), EC 1.3.1.9
   9-methyl-trans-dec-2-enoyl-ACP + H+ + NADH → 9-methyl-decanoyl-ACP + NAD+  (cytosol)
   Genes: A4V04_RS01195 or A4V04_RS04840

47. 9-methyl-decanoyl-ACPmalonyl-[acyl-carrier-protein] C-acyltransferase (decarboxylating), EC 2.3.1.41
   9-methyl-decanoyl-ACP + H+ + Malonyl-[acyl-carrier protein] → 11-methyl-3-oxo-dodecanoyl-ACP + acyl carrier protein + CO2  (cytosol)
   Genes: A4V04_RS02875 and A4V04_RS02895

48. 11-methyl-3-oxo-dodecanoyl-ACPNADP+ oxidoreductase, EC 1.1.1.100
   11-methyl-3-oxo-dodecanoyl-ACP + H+ + NADPH ⇌ 11-methyl-3-hydroxy-dodecanoyl-ACP + NADP+  (cytosol)
   Genes: A4V04_RS02885

49. 11-methyl-3-hydroxy-dodecanoyl-ACP hydro-lyase, EC 4.2.1.59
   11-methyl-3-hydroxy-dodecanoyl-ACP → 11-methyl-trans-dodec-2-enoyl-ACP + H2O  (cytosol)

50. 11-methyl-trans-dodec-2-enoyl-ACPNAD+ oxidoreductase (A-specific), EC 1.3.1.9
   11-methyl-trans-dodec-2-enoyl-ACP + H+ + NADH → 11-methyl-dodecanoyl-ACP + NAD+  (cytosol)
   Genes: A4V04_RS01195 or A4V04_RS04840

51. 4-methyl-3-oxo-hexanoyl-ACPmalonyl-[acyl-carrier-protein] C-acyltransferase (decarboxylating), EC 2.3.1.41
   2-methylbutanoyl-ACP,2-methylbutyryl-ACP + H+ + Malonyl-[acyl-carrier protein] → 4-methyl-3-oxo-hexanoyl-ACP + acyl carrier protein + CO2  (cytosol)
   Genes: A4V04_RS02875 and A4V04_RS02895

52. 4-methyl-3-oxo-hexanoyl-ACPNADP+ oxidoreductase, EC 1.1.1.100
   4-methyl-3-oxo-hexanoyl-ACP + H+ + NADPH ⇌ 4-methyl-3-hydroxy-hexanoyl-ACP + NADP+  (cytosol)
   Genes: A4V04_RS02885

53. 4-methyl-3-hydroxy-hexanoyl-ACP hydro-lyase, EC 4.2.1.59
   4-methyl-3-hydroxy-hexanoyl-ACP → 4-methyl-trans-hex-2-enoyl-ACP + H2O  (cytosol)

54. 4-methyl-trans-hex-2-enoyl-ACPNAD+ oxidoreductase (A-specific), EC 1.3.1.9
   4-methyl-trans-hex-2-enoyl-ACP + H+ + NADH → 4-methyl-hexanoyl-ACP + NAD+  (cytosol)
   Genes: A4V04_RS04840 or A4V04_RS01195

55. 4-methyl-hexanoyl-ACPmalonyl-[acyl-carrier-protein] C-acyltransferase (decarboxylating), EC 2.3.1.41
   4-methyl-hexanoyl-ACP + H+ + Malonyl-[acyl-carrier protein] → 6-methyl-3-oxo-octanoyl-ACP + acyl carrier protein + CO2  (cytosol)
   Genes: A4V04_RS02895 and A4V04_RS02875

56. 6-methyl-3-oxo-octanoyl-ACPNADP+ oxidoreductase, EC 1.1.1.100
   6-methyl-3-oxo-octanoyl-ACP + H+ + NADPH ⇌ 6-methyl-3-hydroxy-octanoyl-ACP + NADP+  (cytosol)
   Genes: A4V04_RS02885

57. 6-methyl-3-hydroxy-octanoyl-ACP hydro-lyase, EC 4.2.1.59
   6-methyl-3-hydroxy-octanoyl-ACP → 6-methyl-trans-oct-2-enoyl-ACP + H2O  (cytosol)

58. 6-methyl-trans-oct-2-enoyl-ACPNAD+ oxidoreductase (A-specific), EC 1.3.1.9
   6-methyl-trans-oct-2-enoyl-ACP + H+ + NADH → 6-methyl-octanoyl-ACP + NAD+  (cytosol)
   Genes: A4V04_RS04840 or A4V04_RS01195

59. 6-methyl-octanoyl-ACPmalonyl-[acyl-carrier-protein] C-acyltransferase (decarboxylating), EC 2.3.1.41
   6-methyl-octanoyl-ACP + H+ + Malonyl-[acyl-carrier protein] → 8-methyl-3-oxo-decanoyl-ACP + acyl carrier protein + CO2  (cytosol)
   Genes: A4V04_RS02875 and A4V04_RS02895

60. 8-methyl-3-oxo-decanoyl-ACPNADP+ oxidoreductase, EC 1.1.1.100
   8-methyl-3-oxo-decanoyl-ACP + H+ + NADPH ⇌ 8-methyl-3-hydroxy-decanoyl-ACP + NADP+  (cytosol)
   Genes: A4V04_RS02885

61. 8-methyl-3-hydroxy-decanoyl-ACP hydro-lyase, EC 4.2.1.59
   8-methyl-3-hydroxy-decanoyl-ACP → 8-methyl-trans-dec-2-enoyl-ACP + H2O  (cytosol)

62. 8-methyl-trans-dec-2-enoyl-ACPNAD+ oxidoreductase (A-specific), EC 1.3.1.9
   8-methyl-trans-dec-2-enoyl-ACP + H+ + NADH → 8-methyl-decanoyl-ACP + NAD+  (cytosol)
   Genes: A4V04_RS01195 or A4V04_RS04840

63. 8-methyl-decanoyl-ACPmalonyl-[acyl-carrier-protein] C-acyltransferase (decarboxylating), EC 2.3.1.41
   8-methyl-decanoyl-ACP + H+ + Malonyl-[acyl-carrier protein] → 10-methyl-3-oxo-dodecanoyl-ACP + acyl carrier protein + CO2  (cytosol)
   Genes: A4V04_RS02895 and A4V04_RS02875

64. 10-methyl-3-oxo-dodecanoyl-ACPNADP+ oxidoreductase, EC 1.1.1.100
   10-methyl-3-oxo-dodecanoyl-ACP + H+ + NADPH ⇌ 10-methyl-3-hydroxy-dodecanoyl-ACP + NADP+  (cytosol)
   Genes: A4V04_RS02885

65. 10-methyl-3-hydroxy-dodecanoyl-ACP hydro-lyase, EC 4.2.1.59
   10-methyl-3-hydroxy-dodecanoyl-ACP → 10-methyl-trans-dodec-2-enoyl-ACP + H2O  (cytosol)

66. 10-methyl-trans-dodec-2-enoyl-ACPNAD+ oxidoreductase (A-specific), EC 1.3.1.9
   10-methyl-trans-dodec-2-enoyl-ACP + H+ + NADH → 10-methyl-dodecanoyl-ACP + NAD+  (cytosol)
   Genes: A4V04_RS04840 or A4V04_RS01195

67. 4-methyl-pentanoyl-ACPmalonyl-[acyl-carrier-protein] C-acyltransferase (decarboxylating), EC 2.3.1.41
   4-methyl-pentanoyl-ACP + H+ + Malonyl-[acyl-carrier protein] → 6-methyl-3-oxo-heptanoyl-ACP + acyl carrier protein + CO2  (cytosol)
   Genes: A4V04_RS02895 and A4V04_RS02875

68. 6-methyl-3-oxo-heptanoyl-ACPNADP+ oxidoreductase, EC 1.1.1.100
   6-methyl-3-oxo-heptanoyl-ACP + H+ + NADPH ⇌ 6-methyl-3-hydroxy-heptanoyl-ACP + NADP+  (cytosol)
   Genes: A4V04_RS02885

69. 3-oxoacyl-[acyl-carrier-protein] synthase (n-C6:0), EC 2.3.1.41
   Butyryl-ACP (n-C4:0ACP) + H+ + Malonyl-[acyl-carrier protein] → 3-Oxohexanoyl-[acyl-carrier protein] + acyl carrier protein + CO2  (cytosol)
   Genes: A4V04_RS02895 and A4V04_RS02875

70. 3-oxoacyl-[acyl-carrier-protein] reductase (n-C6:0), EC 1.1.1.100
   3-Oxohexanoyl-[acyl-carrier protein] + H+ + NADPH ⇌ (R)-3-Hydroxyhexanoyl-[acyl-carrier protein] + NADP+  (cytosol)
   Genes: A4V04_RS02885

71. 6-methyl-heptanoyl-ACPmalonyl-[acyl-carrier-protein] C-acyltransferase (decarboxylating), EC 2.3.1.41
   6-methyl-heptanoyl-ACP + H+ + Malonyl-[acyl-carrier protein] → 8-methyl-3-oxo-nonanoyl-ACP + acyl carrier protein + CO2  (cytosol)
   Genes: A4V04_RS02895 and A4V04_RS02875

72. 8-methyl-3-oxo-nonanoyl-ACPNADP+ oxidoreductase, EC 1.1.1.100
   8-methyl-3-oxo-nonanoyl-ACP + H+ + NADPH ⇌ 8-methyl-3-hydroxy-nonanoyl-ACP + NADP+  (cytosol)
   Genes: A4V04_RS02885

73. 3-oxoacyl-[acyl-carrier-protein] synthase (n-C8:0), EC 2.3.1.41
   H+ + Hexanoyl-ACP (n-C6:0ACP) + Malonyl-[acyl-carrier protein] → 3-Oxooctanoyl-[acyl-carrier protein] + acyl carrier protein + CO2  (cytosol)
   Genes: A4V04_RS02895 and A4V04_RS02875

74. 3-oxoacyl-[acyl-carrier-protein] reductase (n-C8:0), EC 1.1.1.100
   3-Oxooctanoyl-[acyl-carrier protein] + H+ + NADPH ⇌ (R)-3-Hydroxyoctanoyl-[acyl-carrier protein] + NADP+  (cytosol)
   Genes: A4V04_RS02885

75. 8-methyl-nonanoyl-ACPmalonyl-[acyl-carrier-protein] C-acyltransferase (decarboxylating), EC 2.3.1.41
   8-methyl-nonanoyl-ACP + H+ + Malonyl-[acyl-carrier protein] → 10-methyl-3-oxo-undecanoyl-ACP + acyl carrier protein + CO2  (cytosol)
   Genes: A4V04_RS02875 and A4V04_RS02895

76. 10-methyl-3-oxo-undecanoyl-ACPNADP+ oxidoreductase, EC 1.1.1.100
   10-methyl-3-oxo-undecanoyl-ACP + H+ + NADPH ⇌ 10-methyl-3-hydroxy-undecanoyl-ACP + NADP+  (cytosol)
   Genes: A4V04_RS02885

77. beta-ketoacyl-ACP synthase, EC 2.3.1.41
   Acetyl-ACP + H+ + Malonyl-[acyl-carrier protein] → acyl carrier protein + Acetoacetyl-ACP + CO2  (cytosol)
   Genes: A4V04_RS02895 and A4V04_RS02875

78. 3-oxoacyl-[acyl-carrier-protein] reductase (n-C4:0), EC 1.1.1.100
   Acetoacetyl-ACP + H+ + NADPH ⇌ (3R)-3-Hydroxyacyl-[acyl-carrier protein] + NADP+  (cytosol)
   Genes: A4V04_RS02885

79. 10-methyl-trans-undec-2-enoyl-ACPNAD+ oxidoreductase (A-specific), EC 1.3.1.9
   10-methyl-trans-undec-2-enoyl-ACP + H+ + NADH → 10-methyl-undecanoyl-ACP + NAD+  (cytosol)
   Genes: A4V04_RS01195 or A4V04_RS04840

80. enoyl-[acyl-carrier-protein] reductase (NADH) (n-C12:0), EC 1.3.1.9
   H+ + NADH + trans-Dodec-2-enoyl-[acyl-carrier protein] → Dodecanoyl-ACP (n-C12:0ACP) + NAD+  (cytosol)
   Genes: A4V04_RS01195 or A4V04_RS04840

81. 12-methyl-trans-tridec-2-enoyl-ACPNAD+ oxidoreductase (A-specific), EC 1.3.1.9
   12-methyl-trans-tridec-2-enoyl-ACP + H+ + NADH → 12-methyl-tridecanoyl-ACP + NAD+  (cytosol)
   Genes: A4V04_RS04840 or A4V04_RS01195

82. enoyl-[acyl-carrier-protein] reductase (NADH) (n-C14:0), EC 1.3.1.9
   H+ + NADH + trans-Tetradec-2-enoyl-[acyl-carrier protein] → Myristoyl-ACP (n-C14:0ACP) + NAD+  (cytosol)
   Genes: A4V04_RS04840 or A4V04_RS01195

83. 14-methyl-trans-pentadec-2-enoyl-ACPNAD+ oxidoreductase (A-specific), EC 1.3.1.9
   14-methyl-trans-pentadec-2-enoyl-ACP + H+ + NADH → 14-methyl-pentadecanoyl-ACP + NAD+  (cytosol)
   Genes: A4V04_RS04840 or A4V04_RS01195

84. enoyl-[acyl-carrier-protein] reductase (NADH) (n-C16:0), EC 1.3.1.9
   H+ + NADH + trans-Hexadec-2-enoyl-[acyl-carrier protein] → NAD+ + Palmitoyl-ACP (n-C16:0ACP)  (cytosol)
   Genes: A4V04_RS04840 or A4V04_RS01195

85. enoyl-[acyl-carrier-protein] reductase (NADH) (n-C18:0), EC 1.3.1.9
   H+ + NADH + trans-octadec-2-enoyl-[acyl-carrier protein] → NAD+ + Octadecanoyl-ACP (n-C18:0ACP)  (cytosol)
   Genes: A4V04_RS04840 or A4V04_RS01195

86. enoyl-[acyl-carrier-protein] reductase (NADH) (n-C4:0), EC 1.3.1.9
   But-2-enoyl-[acyl-carrier protein] + H+ + NADH → Butyryl-ACP (n-C4:0ACP) + NAD+  (cytosol)
   Genes: A4V04_RS01195 or A4V04_RS04840

87. 4-methyl-trans-pent-2-enoyl-ACPNAD+ oxidoreductase (A-specific), EC 1.3.1.9
   4-methyl-trans-pent-2-enoyl-ACP + H+ + NADH → 4-methyl-pentanoyl-ACP + NAD+  (cytosol)
   Genes: A4V04_RS01195 or A4V04_RS04840

88. enoyl-[acyl-carrier-protein] reductase (NADH) (n-C6:0), EC 1.3.1.9
   H+ + NADH + trans-Hex-2-enoyl-[acyl-carrier protein] → Hexanoyl-ACP (n-C6:0ACP) + NAD+  (cytosol)
   Genes: A4V04_RS04840 or A4V04_RS01195

89. 6-methyl-trans-hept-2-enoyl-ACPNAD+ oxidoreductase (A-specific), EC 1.3.1.9
   6-methyl-trans-hept-2-enoyl-ACP + H+ + NADH → 6-methyl-heptanoyl-ACP + NAD+  (cytosol)
   Genes: A4V04_RS01195 or A4V04_RS04840

90. enoyl-[acyl-carrier-protein] reductase (NADH) (n-C8:0), EC 1.3.1.9
   H+ + NADH + trans-Oct-2-enoyl-[acyl-carrier protein] → NAD+ + Octanoyl-ACP (n-C8:0ACP)  (cytosol)
   Genes: A4V04_RS04840 or A4V04_RS01195

91. 8-methyl-trans-non-2-enoyl-ACPNAD+ oxidoreductase (A-specific), EC 1.3.1.9
   8-methyl-trans-non-2-enoyl-ACP + H+ + NADH → 8-methyl-nonanoyl-ACP + NAD+  (cytosol)
   Genes: A4V04_RS01195 or A4V04_RS04840

92. Fatty-Acid- Coenzyme A Ligase (Tetradecanoate), EC 6.2.1.3
   ATP + CoA + tetradecanoate (n-C14:0) → AMP + Diphosphate + Tetradecanoyl-CoA (n-C14:0CoA)  (cytosol)
   Genes: A4V04_RS03305 or A4V04_RS12335 or A4V04_RS10835 or A4V04_RS09095 or A4V04_RS03310

93. C160 Fatty Acid Activation, EC 6.2.1.3
   ATP + CoA + Hexadecanoate (n-C16:0) → AMP + Palmitoyl-CoA (n-C16:0CoA) + Diphosphate  (cytosol)
   Genes: A4V04_RS12335 or A4V04_RS03305 or A4V04_RS03310 or A4V04_RS10835 or A4V04_RS09095

94. Fatty-Acid- Coenzyme A Ligase (Hexadecenoate)
   ATP + CoA + Hexadecenoate (n-C16:1) ⇌ AMP + Hexadecenoyl-CoA (n-C16:1CoA) + Diphosphate  (cytosol)
   Genes: A4V04_RS03305 or A4V04_RS12335 or A4V04_RS09095 or A4V04_RS10835 or A4V04_RS03310

95. C180 Fatty Acid Activation, EC 6.2.1.3
   ATP + CoA + octadecanoate (n-C18:0) → AMP + Diphosphate + Stearoyl-CoA (n-C18:0CoA)  (cytosol)
   Genes: A4V04_RS09095 or A4V04_RS10835 or A4V04_RS03310 or A4V04_RS12335 or A4V04_RS03305

96. C181 Fatty Acid Activation, EC 6.2.1.3
   ATP + CoA + octadecenoate (n-C18:1) → AMP + Octadecenoyl-CoA (n-C18:1CoA) + Diphosphate  (cytosol)
   Genes: A4V04_RS03310 or A4V04_RS09095 or A4V04_RS10835 or A4V04_RS03305 or A4V04_RS12335

97. fatty-acid--CoA ligase (ANTEISO15), EC 6.2.1.3
   ATP + CoA + Fatty acid (Anteiso-C15:0) ⇌ fa4coa,Anteiso-C15:0 CoA Anteisopentadecanoyl-CoA + AMP + Diphosphate  (cytosol)
   Genes: A4V04_RS12335 or A4V04_RS03305 or A4V04_RS09095 or A4V04_RS10835 or A4V04_RS03310

98. fatty-acid--CoA ligase (ANTEISO17), EC 6.2.1.3
   ATP + CoA + Fatty acid (Anteiso-C17:0) ⇌ fa12coa,Anteiso-C17:0 CoA Anteisoheptadecanoyl-CoA + AMP + Diphosphate  (cytosol)
   Genes: A4V04_RS03305 or A4V04_RS12335 or A4V04_RS03310 or A4V04_RS10835 or A4V04_RS09095

99. fatty-acid--CoA ligase (ISO14), EC 6.2.1.3
   ATP + CoA + Fatty acid (Iso-C14:0) ⇌ AMP + fa1coa,Iso-C14:0 CoA Isotetradecanoyl-CoA + Diphosphate  (cytosol)
   Genes: A4V04_RS03310 or A4V04_RS10835 or A4V04_RS09095 or A4V04_RS03305 or A4V04_RS12335

100. fatty-acid--CoA ligase (ISO15), EC 6.2.1.3
   ATP + CoA + Fatty acid (Iso-C15:0) ⇌ AMP + fa3coa,Iso-C15:0 CoA Isopentadecanoyl-CoA + Diphosphate  (cytosol)
   Genes: A4V04_RS09095 or A4V04_RS10835 or A4V04_RS03310 or A4V04_RS12335 or A4V04_RS03305

101. fatty-acid--CoA ligase (ISO16), EC 6.2.1.3
   ATP + CoA + Fatty acid (iso-C16:0) ⇌ AMP + fa6coa,Iso-C16:0 CoA Isohexadecanoyl-CoA + Diphosphate  (cytosol)
   Genes: A4V04_RS10835 or A4V04_RS09095 or A4V04_RS03310 or A4V04_RS03305 or A4V04_RS12335

102. fatty-acid--CoA ligase (ISO17), EC 6.2.1.3
   ATP + CoA + Fatty acid (Iso-C17:0) ⇌ AMP + fa11coa, Iso-C17:0 CoA Isoheptadecanoyl-CoA + Diphosphate  (cytosol)
   Genes: A4V04_RS12335 or A4V04_RS03305 or A4V04_RS09095 or A4V04_RS10835 or A4V04_RS03310

Genes: A4V04_RS02885, A4V04_RS02895, A4V04_RS02875, A4V04_RS01195, A4V04_RS04840, A4V04_RS03305, A4V04_RS12335, A4V04_RS10835, A4V04_RS09095, A4V04_RS03310

Subsystem: Fatty acid synthesis